Transport, Nuclear in Saccharomyces cerevisiae S288C
Subsystem of Results_151006_Anaerobic_0.25_iMM904_NADcorrected_1127_FTHFLm_g_m_n_c (tlawrence3/Tasmanian-Devil), a genome-scale metabolic model of Saccharomyces cerevisiae S288C. It holds 4 reactions.
The model file names no subsystems; reactions are grouped by the subsystem or pathway that their identifiers have in BiGG, VMH, KEGG or MetaCyc, so a group may be only a fragment of its pathway.

1. CO2 nuclear transport via diffusion (R_CO2tn)
   CO2 [nucleus] <-> CO2 [cytosol]

2. Bicarbonate nuclear transport via diffusion (R_HCO3tn)
   Bicarbonate [cytosol] <-> Bicarbonate [nucleus]

3. Aspartate nuclear transport via proton symport (R_ASPt2n)
   L_Aspartate [cytosol] <-> L_Aspartate [nucleus]

4. L aspartate nuclear transport via diffusion (R_ASPt5n)
   L_Aspartate [nucleus] <-> L_Aspartate [cytosol]